B_producta (DriesClose/Validation-PaRMMoSaHN): fatty acid elongation -- saturated
Organism: an organism or community that the file does not name
61 reactions and 8 genes.

- H+ + NADH + (2E)-Dodecenoyl-[acp] => NAD + Dodecanoyl-ACP in the cytosol. Dodecanoyl-[acyl-carrier protein]:malonyl-CoA C-acyltransferase(decarboxylating, oxoacyl- and enoyl-reducing) (EC 1.3.1.9), encoded by OCPOBL_12825 or OCPOBL_15085 or OCPOBL_27065.
- H+ + Dodecanoyl-ACP + Malonyl-acyl-carrierprotein- => CO2 + 3-oxotetradecanoyl-acp + ACP in the cytosol. dodecanoyl-[acyl-carrier-protein]:malonyl-[acyl-carrier-protein] C-acyltransferase (decarboxylating) (EC 2.3.1.179, 2.3.1.41), encoded by OCPOBL_03330 or OCPOBL_12785 or OCPOBL_15085 or OCPOBL_27065.
- NADP + HMA <=> H+ + NADPH + 3-oxotetradecanoyl-acp in the cytosol. (3R)-3-Hydroxytetradecanoyl-[acyl-carrier-protein]:NADP+ oxidoreductase (EC 2.3.1.86), encoded by OCPOBL_15085 or OCPOBL_15240 or OCPOBL_21570 or OCPOBL_27065.
- (R)-3-Hydroxybutanoyl-[acyl-carrier protein] => H2O + But-2-enoyl-[acyl-carrier protein] in the cytosol. (3R)-3-Hydroxybutanoyl-[acyl-carrier-protein] hydro-lyase (EC 4.2.1.59, 4.2.1.58, 4.2.1.60, 4.2.1.61), encoded by OCPOBL_03340.
- H+ + NADH + But-2-enoyl-[acyl-carrier protein] => NAD + Butyryl-ACP in the cytosol. Butyryl-[acyl-carrier protein]:malonyl-CoA C-acyltransferase(decarboxylating, oxoacyl- and enoyl-reducing) (EC 1.3.1.9), encoded by OCPOBL_12825 or OCPOBL_15085 or OCPOBL_27065.
- H+ + Butyryl-ACP + Malonyl-acyl-carrierprotein- => CO2 + 3-Oxohexanoyl-[acp] + ACP in the cytosol. butyryl-[acyl-carrier protein]:malonyl-[acyl-carrier-protein] C-acyltransferase (decarboxylating) (EC 2.3.1.179, 2.3.1.41), encoded by OCPOBL_03330 or OCPOBL_12785 or OCPOBL_15085 or OCPOBL_27065.
- NADP + D-3-Hydroxyhexanoyl-[acp] <=> H+ + NADPH + 3-Oxohexanoyl-[acp] in the cytosol. (3R)-3-Hydroxyhexanoyl-[acyl-carrier-protein]:NADP+ oxidoreductase (EC 2.3.1.86), encoded by OCPOBL_15085 or OCPOBL_15240 or OCPOBL_21570 or OCPOBL_27065.
- (R)-3-Hydroxyacyl-[acyl-carrier protein] <=> H2O + But-2-enoyl-[acyl-carrier protein] in the cytosol. 3-hydroxyacyl-[acyl-carrier-protein] dehydratase (n-C4:0) (EC 4.2.1.59, 4.2.1.58, 4.2.1.60, 4.2.1.61), encoded by OCPOBL_03340.
- D-3-Hydroxyhexanoyl-[acp] <=> H2O + (2E)-Hexenoyl-[acp] in the cytosol. (3R)-3-Hydroxybutanoyl-[acyl-carrier-protein] hydro-lyase (EC 2.3.1.86), encoded by OCPOBL_03340 or OCPOBL_15085 or OCPOBL_27065.
- H+ + NADH + (2E)-Hexenoyl-[acp] => NAD + Hexanoyl-ACP in the cytosol. Hexanoyl-[acyl-carrier protein]:malonyl-CoA C-acyltransferase(decarboxylating, oxoacyl- and enoyl-reducing) (EC 1.3.1.9), encoded by OCPOBL_12825 or OCPOBL_15085 or OCPOBL_27065.
- H+ + Hexanoyl-ACP + Malonyl-acyl-carrierprotein- => CO2 + 3-oxooctanoyl-acp + ACP in the cytosol. hexanoyl-[acyl-carrier protein]:malonyl-[acyl-carrier-protein] C-acyltransferase (decarboxylating) (EC 2.3.1.179, 2.3.1.41), encoded by OCPOBL_03330 or OCPOBL_12785 or OCPOBL_15085 or OCPOBL_27065.
- NADP + (R)-3-Hydroxyoctanoyl-[acyl-carrier protein] <=> H+ + NADPH + 3-oxooctanoyl-acp in the cytosol. (3R)-3-Hydroxyoctanoyl-[acyl-carrier-protein]:NADP+ oxidoreductase (EC 2.3.1.86), encoded by OCPOBL_15085 or OCPOBL_15240 or OCPOBL_21570 or OCPOBL_27065.
- H+ + NADPH + (2E)-Hexenoyl-[acp] => NADP + Hexanoyl-ACP in the cytosol. Hexanoyl-[acyl-carrier protein]:oxoacyl- and enoyl-reducing and thioester-hydrolysing) (EC 2.3.1.86, 2.3.1.85), encoded by OCPOBL_15085 or OCPOBL_27065.
- R-3-hydroxypalmitoyl-acyl-carrierprotein- <=> H2O + (2E)-Hexadecenoyl-[acp] in the cytosol. (3R)-3-Hydroxypalmitoyl-[acyl-carrier-protein] hydro-lyase (EC 2.3.1.86), encoded by OCPOBL_03340 or OCPOBL_15085 or OCPOBL_27065.
- H+ + NADH + (2E)-Hexadecenoyl-[acp] => NAD + hexadecanoyl-acp in the cytosol. Hexadecanoyl-[acyl-carrier protein]:malonyl-CoA C-acyltransferase(decarboxylating, oxoacyl- and enoyl-reducing) (EC 1.3.1.9), encoded by OCPOBL_12825 or OCPOBL_15085 or OCPOBL_27065.
- H+ + NADH + (2E)-Hexadecenoyl-[acp] => NAD + Palmitoyl-ACP in the cytosol. trans hexadecenoyl-[acp] reductase (EC 1.3.1.9), encoded by OCPOBL_12825.
- H+ + Malonyl-acyl-carrierprotein- + Palmitoyl-ACP => CO2 + ACP + 3-Oxooctadecanoyl-[acyl-carrier protein] in the cytosol. 3-oxoacyl-[acyl-carrier-protein] synthase (n-C18:0) (EC 2.3.1.179, 2.3.1.41), encoded by OCPOBL_03330.
- H+ + NADPH + 3-Oxooctadecanoyl-[acyl-carrier protein] <=> NADP + R-3-Hydroxyoctadecanoyl-acyl-carrierprotein- in the cytosol. 3-oxoacyl-[acyl-carrier-protein] reductase (n-C18:0) (EC 1.1.1.100), encoded by OCPOBL_15240 or OCPOBL_21570.
- R-3-Hydroxyoctadecanoyl-acyl-carrierprotein- => H2O + trans-octadec-2-enoyl-[acyl-carrier protein] in the cytosol. 3-hydroxyacyl-[acyl-carrier-protein] dehydratase (n-C18:0) (EC 4.2.1.59, 4.2.1.58, 4.2.1.60, 4.2.1.61), encoded by OCPOBL_03340.
- H+ + NADPH + (2E)-Hexadecenoyl-[acp] <=> NADP + Palmitoyl-ACP in the cytosol. trans hexadecenoyl-[acp] reductase (NADPH, B-specific) (EC 1.3.1.10, 1.3.1.104, 1.3.1.39), no gene assigned.
- (R)-3-Hydroxyoctanoyl-[acyl-carrier protein] => H2O + (2E)-Octenoyl-[acp] in the cytosol. (3R)-3-Hydroxybutanoyl-[acyl-carrier-protein] hydro-lyase (EC 2.3.1.86), encoded by OCPOBL_03340 or OCPOBL_15085 or OCPOBL_27065.
- H+ + NADH + (2E)-Octenoyl-[acp] => NAD + Octanoyl-ACP in the cytosol. Octanoyl-[acyl-carrier protein]:malonyl-CoA C-acyltransferase(decarboxylating, oxoacyl- and enoyl-reducing) (EC 1.3.1.9), encoded by OCPOBL_12825 or OCPOBL_15085 or OCPOBL_27065.
- H+ + Octanoyl-ACP + Malonyl-acyl-carrierprotein- => CO2 + 3-oxodecanoyl-acp + ACP in the cytosol. Octanoyl-[acyl-carrier protein]:malonyl-[acyl-carrier-protein] C-acyltransferase (decarboxylating) (EC 2.3.1.179, 2.3.1.41), encoded by OCPOBL_03330 or OCPOBL_12785 or OCPOBL_15085 or OCPOBL_27065.
- H+ + NADPH + 3-oxodecanoyl-acp => NADP + (R)-3-Hydroxydecanoyl-[acyl-carrier protein] in the cytosol. (3R)-3-Hydroxydecanoyl-[acyl-carrier-protein]:NADP+ oxidoreductase (EC 2.3.1.86), encoded by OCPOBL_15085 or OCPOBL_15240 or OCPOBL_21570 or OCPOBL_27065.
- (R)-3-Hydroxydecanoyl-[acyl-carrier protein] <=> H2O + (2E)-Decenoyl-[acp] in the cytosol. (3R)-3-Hydroxybutanoyl-[acyl-carrier-protein] hydro-lyase (EC 2.3.1.86), encoded by OCPOBL_03340 or OCPOBL_15085 or OCPOBL_27065.
- H+ + NADH + (2E)-Decenoyl-[acp] => NAD + Decanoyl-ACP in the cytosol. Decanoyl-[acyl-carrier protein]:malonyl-CoA C-acyltransferase(decarboxylating, oxoacyl- and enoyl-reducing) (EC 1.3.1.9), encoded by OCPOBL_12825 or OCPOBL_15085 or OCPOBL_27065.
- H+ + Decanoyl-ACP + Malonyl-acyl-carrierprotein- => CO2 + 3-oxododecanoyl-acp + ACP in the cytosol. Decanoyl-[acyl-carrier protein]:malonyl-[acyl-carrier-protein] C-acyltransferase (decarboxylating) (EC 2.3.1.179, 2.3.1.41), encoded by OCPOBL_03330 or OCPOBL_12785 or OCPOBL_15085 or OCPOBL_27065.
- NADP + D-3-Hydroxydodecanoyl-[acp] <=> H+ + NADPH + 3-oxododecanoyl-acp in the cytosol. (3R)-3-Hydroxydodecanoyl-[acyl-carrier-protein]:NADP+ oxidoreductase (EC 2.3.1.86), encoded by OCPOBL_15085 or OCPOBL_15240 or OCPOBL_21570 or OCPOBL_27065.
- H+ + NADPH + (2E)-Octenoyl-[acp] => NADP + Octanoyl-ACP in the cytosol. Octanoyl-[acyl-carrier protein]:malonyl-CoA C-acyltransferase(decarboxylating, oxoacyl- and enoyl-reducing and thioester-hydrolysing) (EC 2.3.1.86, 2.3.1.85), encoded by OCPOBL_15085 or OCPOBL_27065.
- HMA <=> H2O + (2E)-Tetradecenoyl-[acp] in the cytosol. (3R)-3-Hydroxypalmitoyl-[acyl-carrier-protein] hydro-lyase (EC 2.3.1.86), encoded by OCPOBL_03340 or OCPOBL_15085 or OCPOBL_27065.
- H+ + NADH + (2E)-Tetradecenoyl-[acp] => NAD + Myristoyl-ACP in the cytosol. Tetradecanoyl-[acyl-carrier protein]:malonyl-CoA C-acyltransferase(decarboxylating, oxoacyl- and enoyl-reducing) (EC 1.3.1.9), encoded by OCPOBL_12825 or OCPOBL_15085 or OCPOBL_27065.
- H+ + Myristoyl-ACP + Malonyl-acyl-carrierprotein- => CO2 + 3-oxohexadecanoyl-acp + ACP in the cytosol. Tetradecanoyl-[acyl-carrier protein]:malonyl-[acyl-carrier-protein] C-acyltransferase (decarboxylating) (EC 2.3.1.179, 2.3.1.41), encoded by OCPOBL_03330 or OCPOBL_12785 or OCPOBL_15085 or OCPOBL_27065.
- NADP + R-3-hydroxypalmitoyl-acyl-carrierprotein- <=> H+ + NADPH + 3-oxohexadecanoyl-acp in the cytosol. (3R)-3-Hydroxypalmitoyl-[acyl-carrier-protein]:NADP+ oxidoreductase (EC 2.3.1.86), encoded by OCPOBL_15085 or OCPOBL_15240 or OCPOBL_21570 or OCPOBL_27065.
- NADP + (R)-3-Hydroxybutanoyl-[acyl-carrier protein] <=> H+ + NADPH + Acetoacetyl-ACP in the cytosol. (3R)-3-Hydroxybutanoyl-[acyl-carrier protein]:NADP+ oxidoreductase (EC 2.3.1.86), encoded by OCPOBL_15085 or OCPOBL_15240 or OCPOBL_21570 or OCPOBL_27065.
- H+ + Malonyl-acyl-carrierprotein- + Acetyl-ACP => CO2 + Acetoacetyl-ACP + ACP in the cytosol. Acyl-[acyl-carrier-protein]:malonyl-[acyl-carrier-protein] C-acyltransferase (decarboxylating) (EC 2.3.1.179, 2.3.1.41), encoded by OCPOBL_03330 or OCPOBL_12785 or OCPOBL_15085 or OCPOBL_27065.
- H+ + NADPH + (2E)-Dodecenoyl-[acp] => NADP + Dodecanoyl-ACP in the cytosol. Dodecanoyl-[acyl-carrier protein]: malonyl-CoA C-acyltransferase(decarboxylating, oxoacyl- and enoyl-reducing and thioester-hydrolysing) (EC 2.3.1.86, 2.3.1.85), encoded by OCPOBL_15085 or OCPOBL_27065.
- H+ + NADH + trans-2,3-Dehydroacyl-[acyl-carrier protein] => NAD + Acyl-[acyl-carrier protein] in the cytosol. acyl-[acyl-carrier-protein]:NAD+ oxidoreductase (EC 1.3.1.9), encoded by OCPOBL_12825.
- H+ + NADPH + trans-2,3-Dehydroacyl-[acyl-carrier protein] => NADP + Acyl-[acyl-carrier protein] in the cytosol. Acyl-[acyl-carrier protein]:NADP+ oxidoreductase (A-specific) (EC 1.3.1.10, 1.3.1.104, 1.3.1.39), no gene assigned.
- R-3-hydroxypalmitoyl-acyl-carrierprotein- <=> H2O + 2-Hexadecenoyl-[acyl-carrier protein] in the cytosol. (3R)-3-Hydroxypalmitoyl-[acyl-carrier protein] hydro-lyase (EC 4.2.1.59, 4.2.1.58, 4.2.1.60, 4.2.1.61), encoded by OCPOBL_03340.
- H+ + NADH + (2E)-Octadecenoyl-[acp] => NAD + Stearoyl-[acyl-carrier protein] in the cytosol. rxn07579 (EC 1.3.1.9), encoded by OCPOBL_12825.
- H+ + Malonyl-acyl-carrierprotein- + cis-dec-3-enoyl-[acyl-carrier protein] => CO2 + ACP + 3-oxo-cis-dodec-5-enoyl-[acyl-carrier protein] in the cytosol. 3-oxoacyl-[acyl-carrier-protein] synthase (n-C12:1) (EC 2.3.1.179, 2.3.1.41), encoded by OCPOBL_03330.
- H+ + NADPH + 3-oxo-cis-dodec-5-enoyl-[acyl-carrier protein] <=> NADP + (R)-3-hydroxy-cis-dodec-5-enoyl-[acyl-carrier protein] in the cytosol. 3-oxoacyl-[acyl-carrier-protein] reductase (n-C12:1) (EC 1.1.1.100), encoded by OCPOBL_15240 or OCPOBL_21570.
- (R)-3-hydroxy-cis-dodec-5-enoyl-[acyl-carrier protein] => H2O + trans-3-cis-5-dodecenoyl-[acyl-carrier protein] in the cytosol. 3-hydroxyacyl-[acyl-carrier-protein] dehydratase (n-C12:1) (EC 4.2.1.59, 4.2.1.58, 4.2.1.60, 4.2.1.61), encoded by OCPOBL_03340.
- H+ + NADH + trans-3-cis-5-dodecenoyl-[acyl-carrier protein] <=> NAD + cis-dodec-5-enoyl-[acyl-carrier protein] in the cytosol. enoyl-[acyl-carrier-protein] reductase (NADH) (n-C12:1) (EC 1.3.1.9), encoded by OCPOBL_12825.
- H+ + Malonyl-acyl-carrierprotein- + cis-dodec-5-enoyl-[acyl-carrier protein] => CO2 + ACP + 3-oxo-cis-myristol-7-eoyl-[acyl-carrier protein] in the cytosol. 3-oxoacyl-[acyl-carrier-protein] synthase (n-C14:1) (EC 2.3.1.179, 2.3.1.41), encoded by OCPOBL_03330.
- H+ + NADPH + 3-oxo-cis-myristol-7-eoyl-[acyl-carrier protein] <=> NADP + (R)-3-hydroxy-cis-myristol-7-eoyl-[acyl-carrier protein] in the cytosol. 3-oxoacyl-[acyl-carrier-protein] reductase (n-C14:1) (EC 1.1.1.100), encoded by OCPOBL_15240 or OCPOBL_21570.
- (R)-3-hydroxy-cis-myristol-7-eoyl-[acyl-carrier protein] => H2O + trans-3-cis-7-myristoleoyl-[acyl-carrier protein] in the cytosol. 3-hydroxyacyl-[acyl-carrier-protein] dehydratase (n-C14:1) (EC 4.2.1.59, 4.2.1.58, 4.2.1.60, 4.2.1.61), encoded by OCPOBL_03340.
- H+ + NADH + trans-3-cis-7-myristoleoyl-[acyl-carrier protein] <=> NAD + Tetradecenoyl-ACP in the cytosol. enoyl-[acyl-carrier-protein] reductase (NADH) (n-C14:1) (EC 1.3.1.9), encoded by OCPOBL_12825.
- H+ + Malonyl-acyl-carrierprotein- + Tetradecenoyl-ACP => CO2 + ACP + 3-oxo-cis-palm-9-eoyl-[acyl-carrier protein] in the cytosol. 3-oxoacyl-[acyl-carrier-protein] synthase (n-C16:1) (EC 2.3.1.179, 2.3.1.41), encoded by OCPOBL_03330.
- H+ + NADPH + 3-oxo-cis-palm-9-eoyl-[acyl-carrier protein] <=> NADP + (R)-3-hydroxy-cis-palm-9-eoyl-[acyl-carrier protein] in the cytosol. 3-oxoacyl-[acyl-carrier-protein] reductase (n-C16:1) (EC 1.1.1.100), encoded by OCPOBL_15240 or OCPOBL_21570.
- (R)-3-hydroxy-cis-palm-9-eoyl-[acyl-carrier protein] => H2O + trans-3-cis-9-palmitoleoyl-[acyl-carrier protein] in the cytosol. 3-hydroxyacyl-[acyl-carrier-protein] dehydratase (n-C16:1) (EC 4.2.1.59, 4.2.1.58, 4.2.1.60, 4.2.1.61), encoded by OCPOBL_03340.
- H+ + NADH + trans-3-cis-9-palmitoleoyl-[acyl-carrier protein] <=> NAD + Hexadecenoyl-ACP in the cytosol. enoyl-[acyl-carrier-protein] reductase (NADH) (n-C16:1) (EC 1.3.1.9), encoded by OCPOBL_12825.
- H+ + Malonyl-acyl-carrierprotein- + Hexadecenoyl-ACP => CO2 + ACP + 3-oxo-cis-vacc-11-enoyl-[acyl-carrier protein] in the cytosol. 3-oxoacyl-[acyl-carrier-protein] synthase (n-C18:1) (EC 2.3.1.179, 2.3.1.41), encoded by OCPOBL_03330.
- H+ + NADPH + 3-oxo-cis-vacc-11-enoyl-[acyl-carrier protein] <=> NADP + (R)-3-hydroxy-cis-vacc-11-enoyl-[acyl-carrier protein] in the cytosol. 3-oxoacyl-[acyl-carrier-protein] reductase (n-C18:1) (EC 1.1.1.100), encoded by OCPOBL_15240 or OCPOBL_21570.
- (R)-3-hydroxy-cis-vacc-11-enoyl-[acyl-carrier protein] => H2O + trans-3-cis-11-vacceoyl-[acyl-carrier protein] in the cytosol. 3-hydroxyacyl-[acyl-carrier-protein] dehydratase (n-C18:1) (EC 4.2.1.59, 4.2.1.58, 4.2.1.60, 4.2.1.61), encoded by OCPOBL_03340.
- H+ + NADH + trans-3-cis-11-vacceoyl-[acyl-carrier protein] <=> NAD + Octadecenoyl-ACP in the cytosol. enoyl-[acyl-carrier-protein] reductase (NADH) (n-C18:1) (EC 1.3.1.9), encoded by OCPOBL_12825.
- 12 H+ + 8 NADPH + 4 Malonyl-acyl-carrierprotein- + Iso-C6:0 ACP => 4 H2O + 4 CO2 + 8 NADP + 4 ACP + Iso-C14:0 ACP in the cytosol. b-ketoacyl synthetase (Iso-C14:0) (EC 2.3.1.179, 2.3.1.41), encoded by OCPOBL_03330.
- 12 H+ + 8 NADPH + 4 Malonyl-acyl-carrierprotein- + Iso-C7:0 ACP => 4 H2O + 4 CO2 + 8 NADP + 4 ACP + iso-C15:0 ACP in the cytosol. b-ketoacyl synthetase (Iso-C15:0) (EC 2.3.1.179, 2.3.1.41), encoded by OCPOBL_03330.
- 15 H+ + 10 NADPH + 5 Malonyl-acyl-carrierprotein- + Fatty Acid (n-C5:0 ACP) => 5 H2O + 5 CO2 + 10 NADP + 5 ACP + pentadecanoyl-ACP (n-C15:0ACP) in the cytosol. b-ketoacyl synthetase (C15:0) (EC 2.3.1.179, 2.3.1.41), encoded by OCPOBL_03330.
- 15 H+ + 10 NADPH + 5 Malonyl-acyl-carrierprotein- + Iso-C6:0 ACP => 5 H2O + 5 CO2 + 10 NADP + 5 ACP + Iso-C16:0 ACP in the cytosol. b-ketoacyl synthetase (Iso-C16:0) (EC 2.3.1.179, 2.3.1.41), encoded by OCPOBL_03330.
- 18 H+ + 12 NADPH + 6 Malonyl-acyl-carrierprotein- + Fatty Acid (n-C5:0 ACP) => 6 H2O + 6 CO2 + 12 NADP + 6 ACP + heptadecanoyl-ACP (n-C17:0ACP) in the cytosol. b-ketoacyl synthetase (C17:0) (EC 2.3.1.179, 2.3.1.41), encoded by OCPOBL_03330.